1461580.3 (emmamglass/ProbioticsAndWomensHealth): Drug metabolism - other enzymes
Organism: Neobacillus jeddahensis
12 reactions and 20 genes.
The model file names no subsystems; reactions are grouped by the subsystem or pathway that their identifiers have in BiGG, VMH, KEGG or MetaCyc, so a group may be only a fragment of its pathway.
The model names genes by KEGG entries, such as gst:HW35_10355. These are probably homologs, not this organism's own genes.

1. 6-Methylthiopurine 5'-Monophosphate Ribonucleotide:Diphosphate Phospho-D-Ribosyltransferase, EC 2.4.2.8
   6-Methylmercaptopurine + PRPP <=> 6-Methylthioinosine-5'-monophosphate + PPi + H+  (cytosol)
   Genes: gst:HW35_10355 or acit:HPK19_12725

2. 6-Thioinosine 5'-Monophosphate:Diphosphate Phospho-D-Ribosyltransferase, EC 2.4.2.8
   Mercaptopurine + PRPP <=> 6-Thioinosine 5'-monophosphate + PPi + H+  (cytosol)
   Genes: gst:HW35_10355 or acit:HPK19_12725

3. 6-thioinosine 5'-monophosphate:NAD+ oxidoreductase, EC 1.1.1.205
   6-Thioinosine 5'-monophosphate + H2O + NAD <=> 6-Thioxanthine 5'-monophosphate + NADH + H+  (cytosol)
   Genes: mfe:Mefer_1507 or stur:STURON_00105 or hja:BST95_17055 or gst:HW35_10040 or ncl:C5F47_08225 or bsa:Bacsa_2961 or meye:TL18_04045 or adp:NCTC12871_00118

4. 6-Thioxanthine 5'-Monophosphate:L-Glutamine Amido-Ligase (Amp-Forming), EC 6.3.5.2
   H2O + ATP + L-Glutamine + 6-Thioxanthine 5'-monophosphate <=> 6-Thioguanosine monophosphate + PPi + AMP + L-Glutamate + 3 H+  (cytosol)
   Genes: nmk:CHR53_02310

5. 6-Thioguanosine Monophosphate:Diphosphate Phospho-D-Ribosyltransferase, EC 2.4.2.8
   Thioguanine + PRPP <=> 6-Thioguanosine monophosphate + PPi + H+  (cytosol)
   Genes: gst:HW35_10355 or acit:HPK19_12725

6. 5-fluorouridine:phosphate alpha-D-ribosyltransferase, EC 2.4.2.3
   5-FU + Ribose 1-phosphate => 5-Fluorouridine + Phosphate  (cytosol)
   Genes: ttm:Tthe_1705

7. ATP:5-fluorouridine 5'-phosphotransferase, EC 2.7.1.48
   ATP + 5-Fluorouridine <=> 5-Fluorouridine monophosphate + ADP + H+  (cytosol)
   Genes: gtn:GTNG_1303 or nmk:CHR53_20390

8. 5'-deoxy-5-fluorocytidine aminohydrolase, EC 3.5.4.5
   5'-Deoxy-5-fluorocytidine + H2O + H+ <=> Doxifluridine + NH3  (cytosol)
   Genes: sagp:V193_04415 or ppsc:EHS13_12745 or nmk:CHR53_20040

9. 5,6-dihydro-5-fluorouracil amidohydrolase, EC 3.5.2.2
   5-Fluorodihydrouracil + H2O <=> 2-Fluoro-3-ureidopropionic acid + H+  (cytosol)
   Genes: gst:HW35_01165

10. ATP:5-fluorodeoxyuridine 5'-phosphotransferase, EC 2.7.1.21
   Floxuridine + ATP <=> 5-Fluorodeoxyuridine monophosphate + ADP + H+  (cytosol)
   Genes: gst:HW35_09200

11. acetyl-CoA:acetylhydrazine N-acetyltransferase, EC 2.3.1.5
   Acetylhydrazine + Acetyl-CoA => Diacetylhydrazine + CoA  (cytosol)
   Genes: mkn:MKAN_12065

12. acetyl-CoA: isoniazid N-acetyltransferase, EC 2.3.1.5
   Isoniazid + Acetyl-CoA => N-Acetylisoniazid + CoA  (cytosol)
   Genes: mkn:MKAN_12065

Genes: mfe:Mefer_1507, stur:STURON_00105, hja:BST95_17055, gst:HW35_10040, ncl:C5F47_08225, bsa:Bacsa_2961, meye:TL18_04045, adp:NCTC12871_00118, gst:HW35_10355, acit:HPK19_12725, ttm:Tthe_1705, sagp:V193_04415, ppsc:EHS13_12745, nmk:CHR53_20040, gst:HW35_01165, gst:HW35_09200, gtn:GTNG_1303, nmk:CHR53_20390, nmk:CHR53_02310, mkn:MKAN_12065